Glutathione metabolism in Streptococcus agalactiae 2603V R
Subsystem of AGORA2 Streptococcus agalactiae 2603V R, a genome-scale metabolic model of Streptococcus agalactiae 2603V R, version 2.01. It holds 4 reactions and 6 genes.

reaction | equation | compartment | EC | gene rule | PMID
Alanyl Aminopeptidase (Cys-Gly) | L-cysteinylglycine + H2O => L-cysteine + Glycine | cytosol | 3.4.11.1, 3.4.11.2, 3.4.11.23, 3.4.13.-, 3.4.13.18 | (SAG0846 or NP_687861.1) or SAG0174 | -
Gamma-Glutamylcysteine Synthetase | ATP + L-cysteine + L-glutamate => ADP + gamma-L-Glutamyl-L-cysteine + H+ + phosphate | cytosol | 6.3.2.2 | SAG1821 | -
Glutathione Synthetase | ATP + gamma-L-Glutamyl-L-cysteine + Glycine => ADP + Reduced glutathione + H+ + phosphate | cytosol | 6.3.2.3 | SAG1821 | -
glutathione disulfide reductase | 2 Reduced glutathione + NADP+ <=> Oxidized glutathione + H+ + NADPH | cytosol | 1.8.1.7 | NP_688373.1 or SAG1375 | -